AGORA2 Enterococcus faecalis UAA904: Glycerophospholipid metabolism (part 2 of 2)
Organism: Enterococcus faecalis UAA904
157 reactions and 22 genes.

- 1-isotetradecanoyl-sn-glycerol 3-phosphate (12-methyl-tridecanoyl, iso-C14) + fa1coa,Iso-C14:0 CoA Isotetradecanoyl-CoA => Coenzyme A + proton + 1,2-diisotetradecanoyl-sn-glycerol 3-phosphate (12-methyl-tridecanoyl, iso-C14) in the cytosol. isotetradecanoyl-1-acylglycerol-3-phosphate O-acyltransferase (EC 2.3.1.51), encoded by SCM_RS14595.
- CTP + proton + 1,2-diisotetradecanoyl-sn-glycerol 3-phosphate (12-methyl-tridecanoyl, iso-C14) => CDP-1,2-diisotetradecanoylglycerol (12-methyl-tridecanoyl, iso-C14) + Diphosphate in the cytosol. isotetradecanoyl-phosphatidate cytidylyltransferase (EC 2.7.7.41), encoded by SCM_RS13850.
- CDP-1,2-diisotetradecanoylglycerol (12-methyl-tridecanoyl, iso-C14) + Glycerol 3-phosphate => CMP + proton + Phosphatidylglycerophosphate (12-methyltridecanoyl, iso-C14) in the cytosol. isotetradecanoyl-CDPdiacylglycerolsn-glycerol-3-phosphate 3-phosphatidyltransferase (EC 2.7.8.5), encoded by SCM_RS16400.
- Glycerol 3-phosphate + proton + fa3coa,Iso-C15:0 CoA Isopentadecanoyl-CoA => 1-isopentadecanoyl-sn-glycerol 3-phosphate (13-methyl-tetradecanoyl, iso-C15) + Coenzyme A in the cytosol. isopentadecanoyl-glycerol-3-phosphate O-acyltransferase (EC 2.3.1.15), encoded by SCM_RS16190 and SCM_RS11080.
- 1-isopentadecanoyl-sn-glycerol 3-phosphate (13-methyl-tetradecanoyl, iso-C15) + fa3coa,Iso-C15:0 CoA Isopentadecanoyl-CoA => Coenzyme A + proton + 1,2-diisopentadecanoyl-sn-glycerol 3-phosphate (13-methyl-tetradecanoyl, iso-C15) in the cytosol. isopentadecanoyl-1-acylglycerol-3-phosphate O-acyltransferase (EC 2.3.1.51), encoded by SCM_RS14595.
- CTP + proton + 1,2-diisopentadecanoyl-sn-glycerol 3-phosphate (13-methyl-tetradecanoyl, iso-C15) => CDP-1,2-diisopentadecanoylglycerol (13-methyl-tetradecanoyl, iso-C15) + Diphosphate in the cytosol. isopentadecanoyl-phosphatidate cytidylyltransferase (EC 2.7.7.41), encoded by SCM_RS13850.
- CDP-1,2-diisopentadecanoylglycerol (13-methyl-tetradecanoyl, iso-C15) + Glycerol 3-phosphate => CMP + proton + Phosphatidylglycerophosphate (13-methyltetradecanoyl, iso-C15) in the cytosol. isopentadecanoyl-CDPdiacylglycerolsn-glycerol-3-phosphate 3-phosphatidyltransferase (EC 2.7.8.5), encoded by SCM_RS16400.
- Glycerol 3-phosphate + proton + fa6coa,Iso-C16:0 CoA Isohexadecanoyl-CoA => 1-isohexadecanoyl-sn-glycerol 3-phosphate (14-methyl-pentadecanoyl, iso-C16) + Coenzyme A in the cytosol. isohexadecanoyl-glycerol-3-phosphate O-acyltransferase (EC 2.3.1.15), encoded by SCM_RS11080 and SCM_RS16190.
- 1-isohexadecanoyl-sn-glycerol 3-phosphate (14-methyl-pentadecanoyl, iso-C16) + fa6coa,Iso-C16:0 CoA Isohexadecanoyl-CoA => Coenzyme A + proton + 1,2-diisohexadecanoyl-sn-glycerol 3-phosphate (14-methyl-pentadecanoyl, iso-C16) in the cytosol. isohexadecanoyl-1-acylglycerol-3-phosphate O-acyltransferase (EC 2.3.1.51), encoded by SCM_RS14595.
- CTP + proton + 1,2-diisohexadecanoyl-sn-glycerol 3-phosphate (14-methyl-pentadecanoyl, iso-C16) => CDP-1,2-diisohexadecanoylglycerol (14-methyl-pentadecanoyl, iso-C16) + Diphosphate in the cytosol. isohexadecanoyl-phosphatidate cytidylyltransferase (EC 2.7.7.41), encoded by SCM_RS13850.
- CDP-1,2-diisohexadecanoylglycerol (14-methyl-pentadecanoyl, iso-C16) + Glycerol 3-phosphate => CMP + proton + Phosphatidylglycerophosphate (14-methylpentadecanoyl, iso-C16) in the cytosol. isohexadecanoyl-CDPdiacylglycerolsn-glycerol-3-phosphate 3-phosphatidyltransferase (EC 2.7.8.5), encoded by SCM_RS16400.
- Glycerol 3-phosphate + fa11coa, Iso-C17:0 CoA Isoheptadecanoyl-CoA => 1-isoheptadecanoyl-sn-glycerol 3-phosphate (15-methyl-hexadecanoyl, iso-C17) + Coenzyme A in the cytosol. isoheptadecanoyl-glycerol-3-phosphate O-acyltransferase (EC 2.3.1.15), encoded by SCM_RS16190 and SCM_RS11080.
- 1-isoheptadecanoyl-sn-glycerol 3-phosphate (15-methyl-hexadecanoyl, iso-C17) + fa11coa, Iso-C17:0 CoA Isoheptadecanoyl-CoA => Coenzyme A + 1,2-diisoheptadecanoyl-sn-glycerol 3-phosphate (15-methyl-hexadecanoyl, iso-C17) in the cytosol. isoheptadecanoyl-1-acylglycerol-3-phosphate O-acyltransferase (EC 2.3.1.51), encoded by SCM_RS14595.
- CTP + proton + 1,2-diisoheptadecanoyl-sn-glycerol 3-phosphate (15-methyl-hexadecanoyl, iso-C17) => CDP-1,2-diisoheptadecanoylglycerol (15-methyl-hexadecanoyl, iso-C17) + Diphosphate in the cytosol. isoheptadecanoyl-phosphatidate cytidylyltransferase (EC 2.7.7.41), encoded by SCM_RS13850.
- CDP-1,2-diisoheptadecanoylglycerol (15-methyl-hexadecanoyl, iso-C17) + Glycerol 3-phosphate => CMP + proton + Phosphatidylglycerophosphate (15-methyl-hexadecanoyl, iso-C17) in the cytosol. isoheptadecanoyl-CDPdiacylglycerolsn-glycerol-3-phosphate 3-phosphatidyltransferase (EC 2.7.8.5), encoded by SCM_RS16400.
- Water + Phosphatidylglycerophosphate (15-methyl-hexadecanoyl, iso-C17) => Phosphatidylglycerol (15-methyl-hexadecanoyl, iso-C17) + hydrogenphosphate in the cytosol. isoheptadecanoyl-Phosphatidylglycerophosphate phosphohydrolase (EC 3.1.3.27), no gene assigned.
- CDP-1,2-diisoheptadecanoylglycerol (15-methyl-hexadecanoyl, iso-C17) + L-serine => CMP + proton + Phosphatidylserine (15-methyl-hexadecanoyl, iso-C17) in the cytosol. isoheptadecanoyl-CDPdiacylglycerol-serine O-phosphatidyltransferase (EC 2.7.8.8), no gene assigned.
- proton + Phosphatidylserine (15-methyl-hexadecanoyl, iso-C17) => Carbon dioxide + Phosphatidylethanolamine (15-methyl-hexadecanoyl, iso-C17) in the cytosol. isoheptadecanoyl-phosphatidylserine decarboxylase (EC 4.1.1.65), no gene assigned.
- Water + 1,2-diisoheptadecanoyl-sn-glycerol 3-phosphate (15-methyl-hexadecanoyl, iso-C17) => 1,2-Diisoheptadecanoyl-sn-glycerol + hydrogenphosphate in the cytosol. isoheptadecanoyl-phosphatidic acid phosphatase (EC 3.1.3.4), no gene assigned.
- 1,2-Diisoheptadecanoyl-sn-glycerol + ATP => ADP + proton + 1,2-diisoheptadecanoyl-sn-glycerol 3-phosphate (15-methyl-hexadecanoyl, iso-C17) in the cytosol. isoheptadecanoyl-Diacylglycerol kinase (EC 2.7.1.107), encoded by SCM_RS13470.
- CTP + Glycerol 3-phosphate + proton => CDPglycerol + Diphosphate in the cytosol. glycerol-3-phosphate cytidylyltransferase (EC 2.7.7.39), encoded by SCM_RS09160.
- Glycerol 3-phosphate + Nicotinamide adenine dinucleotide <=> Dihydroxyacetone phosphate + proton + Nicotinamide adenine dinucleotide - reduced in the cytosol. Glycerol-3-Phosphate Dehydrogenase (NAD) (EC 1.1.1.94), encoded by SCM_RS11580.
- Dihydroxyacetone phosphate + Water => glycerone + hydrogenphosphate in the cytosol. Alkaline Phosphatase (EC 3.1.3.1), encoded by SCM_RS15600.
- Glycerol 3-phosphate + Nicotinamide adenine dinucleotide phosphate => Dihydroxyacetone phosphate + proton + Nicotinamide adenine dinucleotide phosphate - reduced in the cytosol. glycerol-3-phosphate dehydrogenase (NADP) (EC 1.1.1.94), encoded by SCM_RS11580.
- Glycerol 3-phosphate + O2 => Dihydroxyacetone phosphate + Hydrogen peroxide in the cytosol. glycerol 3 phosphate oxidase (EC 1.1.3.21), encoded by SCM_RS12235.
- CDP-1,2-dioctadecanoylglycerol + L-serine => CMP + proton + phosphatidylserine (dioctadecanoyl, n-C18:0) in the cytosol. Phosphatidylserine syntase (n-C18:0) (EC 2.7.8.8), no gene assigned.
- proton + phosphatidylserine (dioctadecanoyl, n-C18:0) => Carbon dioxide + phosphatidylethanolamine (dioctadecanoyl, n-C18:0) in the cytosol. Phosphatidylserine decarboxylase (n-C18:0) (EC 4.1.1.65), no gene assigned.
- Acetyl-CoA + Water + 2,3,4,5-Tetrahydrodipicolinate <=> N Acetyl L 2 amino 6 oxopimelate + Coenzyme A in the cytosol. apolipoprotein N acyl transferase (EC 2.3.1.-), encoded by 1157373.3.1587.peg.
- ATP + Coenzyme A + Pimelate => AMP + Pimeloyl-CoA + Diphosphate in the cytosol. 6-carboxyhexanoate-CoA ligase (EC 6.2.1.14), no gene assigned.
- 1,2-Diacyl-sn-glycerol (didodecanoyl, n-C12:0) + ATP => ADP + proton + 1,2-didodecanoyl-sn-glycerol 3-phosphate in the cytosol. diacylglycerol kinase (n-C12:0) (EC 2.7.1.107), encoded by SCM_RS13470.
- 1,2-Diacyl-sn-glycerol (ditetradecanoyl, n-C14:0) + ATP => ADP + proton + 1,2-ditetradecanoyl-sn-glycerol 3-phosphate in the cytosol. diacylglycerol kinase (n-C14:0) (EC 2.7.1.107), encoded by SCM_RS13470.
- 1,2-Diacyl-sn-glycerol (ditetradec-7-enoyl, n-C14:1) + ATP => ADP + proton + 1,2-ditetradec-7-enoyl-sn-glycerol 3-phosphate in the cytosol. diacylglycerol kinase (n-C14:1) (EC 2.7.1.107), encoded by SCM_RS13470.
- 1,2-Diacyl-sn-glycerol (dihexadecanoyl, n-C16:0) + ATP => ADP + proton + 1,2-dihexadecanoyl-sn-glycerol 3-phosphate in the cytosol. diacylglycerol kinase (n-C16:0) (EC 2.7.1.107), encoded by SCM_RS13470.
- 1,2-Diacyl-sn-glycerol (dihexadec-9-enoyl, n-C16:1) + ATP => ADP + proton + 1,2-dihexadec-9-enoyl-sn-glycerol 3-phosphate in the cytosol. diacylglycerol kinase (n-C16:1) (EC 2.7.1.107), encoded by SCM_RS13470.
- 1,2-Diacyl-sn-glycerol (dioctadec-11-enoyl, n-C18:1) + ATP => ADP + proton + 1,2-dioctadec-11-enoyl-sn-glycerol 3-phosphate in the cytosol. diacylglycerol kinase (n-C18:1) (EC 2.7.1.107), encoded by SCM_RS13470.
- sn-Glycero-3-phosphocholine + Water => Choline + Glycerol 3-phosphate + proton in the cytosol. Glycerophosphodiester Phosphodiesterase (Glycerophosphocholine) (EC 3.1.4.2, 3.1.4.46), encoded by SCM_RS12125 or SCM_RS12795 or SCM_RS06305.
- 1,2-Dianteisopentadecanoyl-sn-glycerol + ATP => ADP + proton + 1,2-dianteisopentadecanoyl-sn-glycerol 3-phosphate (12-methyl-tetradecanoyl, anteiso-C15) in the cytosol. anteisopentadecanoyl-Diacylglycerol kinase (EC 2.7.1.107), encoded by SCM_RS13470.
- 1,2-Diisohexadecanoyl-sn-glycerol + ATP => ADP + proton + 1,2-diisohexadecanoyl-sn-glycerol 3-phosphate (14-methyl-pentadecanoyl, iso-C16) in the cytosol. isohexadecanoyl-Diacylglycerol kinase (EC 2.7.1.107), encoded by SCM_RS13470.
- 1,2-Diisopentadecanoyl-sn-glycerol + ATP => ADP + proton + 1,2-diisopentadecanoyl-sn-glycerol 3-phosphate (13-methyl-tetradecanoyl, iso-C15) in the cytosol. isopentadecanoyl-Diacylglycerol kinase (EC 2.7.1.107), encoded by SCM_RS13470.
- 1,2-Diisotetradecanoyl-sn-glycerol + ATP => ADP + proton + 1,2-diisotetradecanoyl-sn-glycerol 3-phosphate (12-methyl-tridecanoyl, iso-C14) in the cytosol. isotetradecanoyl-Diacylglycerol kinase (EC 2.7.1.107), encoded by SCM_RS13470.
- 1-Acyl-sn-glycero-3-phosphoethanolamine (n-C12:0) + Water => laurate + sn-Glycero-3-phosphoethanolamine + proton in the cytosol. Lysophospholipase L1 (2-acylglycerophosphoethanolamine, n-C12:0) (EC 3.1.1.5), encoded by SCM_RS04045.
- sn-Glycero-3-phosphoethanolamine + Water => Ethanolamine + Glycerol 3-phosphate + proton in the cytosol. Glycerophosphodiester phosphodiesterase (Glycerophosphoethanolamine) (EC 3.1.4.46), encoded by SCM_RS12795 or SCM_RS06305 or SCM_RS12125.
- 1-Acyl-sn-glycero-3-phosphoethanolamine (n-C14:0) + Water => sn-Glycero-3-phosphoethanolamine + proton + tetradecanoate (n-C14:0) in the cytosol. Lysophospholipase L1 (2-acylglycerophosphoethanolamine, n-C14:0) (EC 3.1.1.5), encoded by SCM_RS04045.
- 1-Acyl-sn-glycero-3-phosphoethanolamine (n-C14:1) + Water => sn-Glycero-3-phosphoethanolamine + proton + tetradecenoate (n-C14:1) in the cytosol. Lysophospholipase L1 (2-acylglycerophosphoethanolamine, n-C14:1) (EC 3.1.1.5), encoded by SCM_RS04045.
- 1-Acyl-sn-glycero-3-phosphoethanolamine (n-C16:0) + Water => sn-Glycero-3-phosphoethanolamine + proton + Hexadecanoate (n-C16:0) in the cytosol. Lysophospholipase L1 (2-acylglycerophosphoethanolamine, n-C16:0) (EC 3.1.1.5), encoded by SCM_RS04045.
- 1-Acyl-sn-glycero-3-phosphoethanolamine (n-C16:1) + Water => sn-Glycero-3-phosphoethanolamine + proton + Hexadecenoate (n-C16:1) in the cytosol. Lysophospholipase L1 (2-acylglycerophosphoethanolamine, n-C16:1) (EC 3.1.1.5), encoded by SCM_RS04045.
- 1-Acyl-sn-glycero-3-phosphoethanolamine (n-C18:0) + Water => sn-Glycero-3-phosphoethanolamine + proton + octadecanoate (n-C18:0) in the cytosol. Lysophospholipase L1 (2-acylglycerophosphoethanolamine, n-C18:0) (EC 3.1.1.5), encoded by SCM_RS04045.
- 1-Acyl-sn-glycero-3-phosphoethanolamine (n-C18:1) + Water => sn-Glycero-3-phosphoethanolamine + proton + octadecenoate (n-C18:1) in the cytosol. Lysophospholipase L1 (2-acylglycerophosphoethanolamine, n-C18:1) (EC 3.1.1.5), encoded by SCM_RS04045.
- 1-Acyl-sn-glycero-3-phosphoglycerol (n-C12:0) + Water => laurate + Glycerophosphoglycerol + proton in the cytosol. Lysophospholipase L1 (2-acylglycerophosphoglycerol, n-C12:0) (EC 3.1.1.5), encoded by SCM_RS04045.
- Glycerophosphoglycerol + Water => Glycerol 3-phosphate + Glycerol + proton in the cytosol. Glycerophosphodiester phosphodiesterase (Glycerophosphoglycerol) (EC 3.1.4.46), encoded by SCM_RS12795 or SCM_RS06305 or SCM_RS12125.
- 1-Acyl-sn-glycero-3-phosphoglycerol (n-C14:0) + Water => Glycerophosphoglycerol + proton + tetradecanoate (n-C14:0) in the cytosol. Lysophospholipase L1 (2-acylglycerophosphoglycerol, n-C14:0) (EC 3.1.1.5), encoded by SCM_RS04045.
- 1-Acyl-sn-glycero-3-phosphoglycerol (n-C14:1) + Water => Glycerophosphoglycerol + proton + tetradecenoate (n-C14:1) in the cytosol. Lysophospholipase L1 (2-acylglycerophosphoglycerol, n-C14:1) (EC 3.1.1.5), encoded by SCM_RS04045.
- 1-Acyl-sn-glycero-3-phosphoglycerol (n-C16:0) + Water => Glycerophosphoglycerol + proton + Hexadecanoate (n-C16:0) in the cytosol. Lysophospholipase L1 (2-acylglycerophosphoglycerol, n-C16:0) (EC 3.1.1.5), encoded by SCM_RS04045.
- 1-Acyl-sn-glycero-3-phosphoglycerol (n-C16:1) + Water => Glycerophosphoglycerol + proton + Hexadecenoate (n-C16:1) in the cytosol. Lysophospholipase L1 (2-acylglycerophosphoglycerol, n-C16:1) (EC 3.1.1.5), encoded by SCM_RS04045.
- 1-Acyl-sn-glycero-3-phosphoglycerol (n-C18:0) + Water => Glycerophosphoglycerol + proton + octadecanoate (n-C18:0) in the cytosol. Lysophospholipase L1 (2-acylglycerophosphoglycerol, n-C18:0) (EC 3.1.1.5), encoded by SCM_RS04045.
- 1-Acyl-sn-glycero-3-phosphoglycerol (n-C18:1) + Water => Glycerophosphoglycerol + proton + octadecenoate (n-C18:1) in the cytosol. Lysophospholipase L1 (2-acylglycerophosphoglycerol, n-C18:1) (EC 3.1.1.5), encoded by SCM_RS04045.
- 2-dodecanoyl-sn-glycerol 3-phosphate + Water => laurate + Glycerol 3-phosphate + 2 proton in the cytosol. Lysophospholipase L2 (2-acylglycerophosphotidate, n-C12:0) (EC 3.1.1.5), encoded by SCM_RS04045.
- 2-tetradecanoyl-sn-glycerol 3-phosphate + Water => Glycerol 3-phosphate + 2 proton + tetradecanoate (n-C14:0) in the cytosol. Lysophospholipase L2 (2-acylglycerophosphotidate, n-C14:0) (EC 3.1.1.5), encoded by SCM_RS04045.
- 2-tetradec-7-enoyl-sn-glycerol 3-phosphate + Water => Glycerol 3-phosphate + 2 proton + tetradecenoate (n-C14:1) in the cytosol. Lysophospholipase L2 (2-acylglycerophosphotidate, n-C14:1) (EC 3.1.1.5), encoded by SCM_RS04045.
- 2-hexadecanoyl-sn-glycerol 3-phosphate + Water => Glycerol 3-phosphate + 2 proton + Hexadecanoate (n-C16:0) in the cytosol. Lysophospholipase L2 (2-acylglycerophosphotidate, n-C16:0) (EC 3.1.1.5), encoded by SCM_RS04045.
- 2-hexadec-9-enoyl-sn-glycerol 3-phosphate + Water => Glycerol 3-phosphate + 2 proton + Hexadecenoate (n-C16:1) in the cytosol. Lysophospholipase L2 (2-acylglycerophosphotidate, n-C16:1) (EC 3.1.1.5), encoded by SCM_RS04045.
- 2-octadecanoyl-sn-glycerol 3-phosphate + Water => Glycerol 3-phosphate + 2 proton + octadecanoate (n-C18:0) in the cytosol. Lysophospholipase L2 (2-acylglycerophosphotidate, n-C18:0) (EC 3.1.1.5), encoded by SCM_RS04045.
- 2-octadec-11-enoyl-sn-glycerol 3-phosphate + Water => Glycerol 3-phosphate + 2 proton + octadecenoate (n-C18:1) in the cytosol. Lysophospholipase L2 (2-acylglycerophosphotidate, n-C18:1) (EC 3.1.1.5), encoded by SCM_RS04045.
- 2-Acyl-sn-glycero-3-phosphoethanolamine (n-C12:0) + Water => laurate + sn-Glycero-3-phosphoethanolamine + proton in the cytosol. Lysophospholipase L2 (2-acylglycerophosphoethanolamine, n-C12:0) (EC 3.1.1.5), encoded by SCM_RS04045.
- 2-Acyl-sn-glycero-3-phosphoethanolamine (n-C14:0) + Water => sn-Glycero-3-phosphoethanolamine + proton + tetradecanoate (n-C14:0) in the cytosol. Lysophospholipase L2 (2-acylglycerophosphoethanolamine, n-C14:0) (EC 3.1.1.5), encoded by SCM_RS04045.
- 2-Acyl-sn-glycero-3-phosphoethanolamine (n-C14:1) + Water => sn-Glycero-3-phosphoethanolamine + proton + tetradecenoate (n-C14:1) in the cytosol. Lysophospholipase L2 (2-acylglycerophosphoethanolamine, n-C14:1) (EC 3.1.1.5), encoded by SCM_RS04045.
- 2-Acyl-sn-glycero-3-phosphoethanolamine (n-C16:0) + Water => sn-Glycero-3-phosphoethanolamine + proton + Hexadecanoate (n-C16:0) in the cytosol. Lysophospholipase L2 (2-acylglycerophosphoethanolamine, n-C16:0) (EC 3.1.1.5), encoded by SCM_RS04045.
- 2-Acyl-sn-glycero-3-phosphoethanolamine (n-C16:1) + Water => sn-Glycero-3-phosphoethanolamine + proton + Hexadecenoate (n-C16:1) in the cytosol. Lysophospholipase L2 (2-acylglycerophosphoethanolamine, n-C16:1) (EC 3.1.1.5), encoded by SCM_RS04045.
- 2-Acyl-sn-glycero-3-phosphoethanolamine (n-C18:0) + Water => sn-Glycero-3-phosphoethanolamine + proton + octadecanoate (n-C18:0) in the cytosol. Lysophospholipase L2 (2-acylglycerophosphoethanolamine, n-C18:0) (EC 3.1.1.5), encoded by SCM_RS04045.
- 2-Acyl-sn-glycero-3-phosphoethanolamine (n-C18:1) + Water => sn-Glycero-3-phosphoethanolamine + proton + octadecenoate (n-C18:1) in the cytosol. Lysophospholipase L2 (2-acylglycerophosphoethanolamine, n-C18:1) (EC 3.1.1.5), encoded by SCM_RS04045.
- 2-Acyl-sn-glycero-3-phosphoglycerol (n-C12:0) + Water => laurate + Glycerophosphoglycerol + proton in the cytosol. Lysophospholipase L2 (2-acylglycerophosphoglycerol, n-C12:0) (EC 3.1.1.5), encoded by SCM_RS04045.
- 2-Acyl-sn-glycero-3-phosphoglycerol (n-C14:0) + Water => Glycerophosphoglycerol + proton + tetradecanoate (n-C14:0) in the cytosol. Lysophospholipase L2 (2-acylglycerophosphoglycerol, n-C14:0) (EC 3.1.1.5), encoded by SCM_RS04045.
- 2-Acyl-sn-glycero-3-phosphoglycerol (n-C14:1) + Water => Glycerophosphoglycerol + proton + tetradecenoate (n-C14:1) in the cytosol. Lysophospholipase L2 (2-acylglycerophosphoglycerol, n-C14:1) (EC 3.1.1.5), encoded by SCM_RS04045.
- 2-Acyl-sn-glycero-3-phosphoglycerol (n-C16:0) + Water => Glycerophosphoglycerol + proton + Hexadecanoate (n-C16:0) in the cytosol. Lysophospholipase L2 (2-acylglycerophosphoglycerol, n-C16:0) (EC 3.1.1.5), encoded by SCM_RS04045.
- 2-Acyl-sn-glycero-3-phosphoglycerol (n-C16:1) + Water => Glycerophosphoglycerol + proton + Hexadecenoate (n-C16:1) in the cytosol. Lysophospholipase L2 (2-acylglycerophosphoglycerol, n-C16:1) (EC 3.1.1.5), encoded by SCM_RS04045.
- 2-Acyl-sn-glycero-3-phosphoglycerol (n-C18:0) + Water => Glycerophosphoglycerol + proton + octadecanoate (n-C18:0) in the cytosol. Lysophospholipase L2 (2-acylglycerophosphoglycerol, n-C18:0) (EC 3.1.1.5), encoded by SCM_RS04045.
- 2-Acyl-sn-glycero-3-phosphoglycerol (n-C18:1) + Water => Glycerophosphoglycerol + proton + octadecenoate (n-C18:1) in the cytosol. Lysophospholipase L2 (2-acylglycerophosphoglycerol, n-C18:1) (EC 3.1.1.5), encoded by SCM_RS04045.